One carbon pool by folate in an organism or community that the file does not name
Subsystem of Oleispira_sp_MAG_02_testmultiplegenomes (TheMEMOLab/SalmonMicrobialGenomeAtlas_SMGA), a genome-scale metabolic model of an organism or community that the file does not name. It holds 5 reactions and 5 genes.
The model file names no subsystems; reactions are grouped by the subsystem or pathway that their identifiers have in BiGG, VMH, KEGG or MetaCyc, so a group may be only a fragment of its pathway.

1. 5 6 7 8 tetrahydrofolate NADP plus oxidoreductase, EC 1.5.1.3
   NADP+ + 5,6,7,8-Tetrahydrofolate <=> H+ + NADPH + 7,8-Dihydrofolate  (cytosol)
   Genes: Oleispira_sp._MAG_02__testmultiplegenomes.RAST.CDS.1473

2. dihydrofolate NADP plus oxidoreductase, EC 1.5.1.3
   NADP+ + 7,8-Dihydrofolate <=> H+ + NADPH + Folate  (cytosol)
   Genes: Oleispira_sp._MAG_02__testmultiplegenomes.RAST.CDS.1473

3. 5 methyltetrahydrofolate NADP plus oxidoreductase, EC 1.5.1.20
   NADP+ + 5-Methyltetrahydrofolate <=> H+ + NADPH + 5,10-Methylenetetrahydrofolate  (cytosol)
   Genes: Oleispira_sp._MAG_02__testmultiplegenomes.RAST.CDS.877 or Oleispira_sp._MAG_02__testmultiplegenomes.RAST.CDS.1287

4. S Aminomethyldihydrolipoylprotein 6S tetrahydrofolate aminomethyltransferase ammonia forming, EC 2.1.2.10
   H2O + 5,10-Methenyltetrahydrofolate <=> H+ + 5-Formyltetrahydrofolate  (cytosol)
   Genes: Oleispira_sp._MAG_02__testmultiplegenomes.RAST.CDS.1902

5. 5 Formyltetrahydrofolate cyclo ligase ADP forming, EC 6.3.3.2
   ATP + 5-Formyltetrahydrofolate => ADP + Phosphate + 5,10-Methenyltetrahydrofolate  (cytosol)
   Genes: Oleispira_sp._MAG_02__testmultiplegenomes.RAST.CDS.1489

Genes: Oleispira_sp._MAG_02__testmultiplegenomes.RAST.CDS.1473, Oleispira_sp._MAG_02__testmultiplegenomes.RAST.CDS.877, Oleispira_sp._MAG_02__testmultiplegenomes.RAST.CDS.1287, Oleispira_sp._MAG_02__testmultiplegenomes.RAST.CDS.1902, Oleispira_sp._MAG_02__testmultiplegenomes.RAST.CDS.1489